Pyruvate metabolism in Saccharomyces cerevisiae S288C
Subsystem of Results_151006_Anaerobic_0.25_iMM904_NADcorrected_1127_FTHFLm_Rintala_Anaerobic (tlawrence3/Tasmanian-Devil), a genome-scale metabolic model of Saccharomyces cerevisiae S288C. It holds 10 reactions and 14 genes.
The model file names no subsystems; reactions are grouped by the subsystem or pathway that their identifiers have in BiGG, VMH, KEGG or MetaCyc, so a group may be only a fragment of its pathway.

- Acetate + ATP + Coenzyme_A => Acetyl_CoA + AMP + Diphosphate in the cytosol. Acetyl-CoA synthetase (EC 6.2.1.1), encoded by ACS2.
- Acetaldehyde + H + Nicotinamide adenine dinucleotide reduced => Ethanol + Nicotinamide adenine dinucleotide in the mitochondrion. Alcohol dehydrogenase  reverse rxn  acetaldehyde   ethanol   mitochondrial (EC 1.1.1.1, 1.1.1.71), encoded by ADH3.
- Dihydrolipoamide + Nicotinamide adenine dinucleotide <=> H + Lipoamide + Nicotinamide adenine dinucleotide reduced in the mitochondrion. Glycine cleavage complex  lipoamide   mitochondrial (EC 1.8.1, 1.8.1.4), encoded by GCV1 and GCV2 and GCV3 and LPD1.
- Acetyl_CoA + 2_Oxoglutarate + H2O => Coenzyme_A + H + 2 Hydroxybutane 1 2 4 tricarboxylate in the mitochondrion. Homocitrate synthase, no gene assigned.
- L_Malate + Nicotinamide adenine dinucleotide => CO2 + Nicotinamide adenine dinucleotide reduced + Pyruvate in the mitochondrion. Malic enzyme  NAD   mitochondrial (EC 1.1.1.38, 1.1.1.39), encoded by MAE1.
- L_Malate + Nicotinamide adenine dinucleotide phosphate => CO2 + Nicotinamide adenine dinucleotide phosphate reduced + Pyruvate in the mitochondrion. Malic enzyme  NADP   mitochondrial (EC 1.1.1.40), encoded by MAE1.
- H + Pyruvate => Acetaldehyde + CO2 in the cytosol. Pyruvate decarboxylase (EC 4.1.1.1), encoded by PDC6 or PDC5 or PDC1.
- Acetaldehyde + H + Nicotinamide adenine dinucleotide reduced => Ethanol + Nicotinamide adenine dinucleotide in the cytosol. Alcohol dehydrogenase  reverse rxn  acetaldehyde   ethanol (EC 1.1.1.1, 1.1.1.71), encoded by ADH1 or ADH4 or ADH5.
- Ethanol + Nicotinamide adenine dinucleotide <=> Acetaldehyde + H + Nicotinamide adenine dinucleotide reduced in the cytosol. Alcohol dehydrogenase (ethanol) (EC 1.1.1.1, 1.1.1.71), encoded by SFA1.
- Acetaldehyde + H + Pyruvate => R Acetoin + CO2 in the cytosol. Pyruvate decarboxylase  acetoin forming, encoded by PDC1 or PDC6 or PDC5.